2702.327 (emmamglass/bacterialvaginosis_interactions): Cysteine and methionine metabolism
Organism: Gardnerella vaginalis
15 reactions and 16 genes.
The model file names no subsystems; reactions are grouped by the subsystem or pathway that their identifiers have in BiGG, VMH, KEGG or MetaCyc, so a group may be only a fragment of its pathway.
Gene identifiers with a prefix, such as gvg:HMPREF0421_20379, appear to be sequence matches in KEGG and can belong to other species.

reaction | equation | compartment | EC | gene rule | PMID
rxn30734_c: 5'-methylthioadenosine nucleosidase | 5-Methylthioadenosine + H2O <-> 5-Methylthio-D-ribose + Adenine | cytosol | 3.2.2.16, 3.2.2.9 | gvg:HMPREF0421_20379 or gvg:HMPREF0421_20349 | -
rxn00143_c: S-Adenosyl-L-homocysteine homocysteinylribohydrolase | S-Adenosyl-homocysteine + H2O <-> S-Ribosylhomocysteine + Adenine | cytosol | 3.2.2.9 | gvg:HMPREF0421_20379 or gvg:HMPREF0421_20349 | -
rxn14169_c: S-(5-deoxy-D-ribos-5-yl)-L-homocysteine homocysteine-lyase[(4S)-4,5-dihydroxypentan-2,3-dione-forming] | S-Ribosylhomocysteine -> N-(3-Oxododecanoyl)homoserine lactone + Homocysteine | cytosol | 4.4.1.21 | gvg:HMPREF0421_20913 | -
rxn33400_c: ADENOSYLHOMOCYSTEINASE-RXN | H2O + S-Adenosyl-homocysteine <-> Homocysteine + Adenosine | cytosol | 3.3.1.1 | gvh:HMPREF9231_1173 | -
rxn35284_c: 5-Methyltetrahydropteroyltriglutamate---Homocysteine S-Methyltransferase | 5-Methyltetrahydropteroyltri-L-glutamate + Homocysteine -> Tetrahydropteroyltri-L-glutamate + L-Methionine | cytosol | 2.1.1.14 | gvh:HMPREF9231_0819 | -
rxn28979_c: Methionine Adenosyltransferase | L-Methionine + H2O + ATP -> Phosphate + PPi + S-Adenosyl-L-methionine + H+ | cytosol | 2.5.1.6 | gvg:HMPREF0421_20762 | -
rxn35283_c: DNA (cytosine-5-)-methyltransferase | DNA cytosine + S-Adenosyl-L-methionine <-> DNA 5-methylcytosine + S-Adenosyl-homocysteine + H+ | cytosol | 2.1.1.37 | ank:AnaeK_3948 | -
rxn35345_c: 5-Methyltetrahydrofolate:L-homocysteine S-methyltransferase | Homocysteine + 5-Methyltetrahydrofolate <-> L-Methionine + Tetrahydrofolate | cytosol | 2.1.1.13 | daa:AKL17_2636 | -
rxn27109_c: Serine Acetyltransferase | Acetyl-CoA + L-Serine <-> CoA + O-Acetyl-L-serine | cytosol | 2.3.1.30 | mpl:Mpal_1220 or gvh:HMPREF9231_0552 | -
rxn32343_c: Cysteine Synthase | H2S + O-Acetyl-L-serine -> Acetate + L-Cysteine | cytosol | 2.5.1.47, 2.5.1.65 | gvg:HMPREF0421_21031 or pfla:Pflav_073950 | -
rxn34671_c: CGT | Mercaptopyruvate + L-Glutamate <-> 2-Oxoglutarate + L-Cysteine | cytosol | 2.6.1.1, 2.6.1.3 | gvh:HMPREF9231_1230 | -
rxn33740_c: L-Cysteate:2-oxoglutarate aminotransferase | L-Cysteate + 2-Oxoglutarate <-> 3-Sulfopyruvate + L-Glutamate | cytosol | 2.6.1.1 | gvh:HMPREF9231_1230 | -
rxn33295_c: 3-Sulfino-L-Alanine:2-Oxoglutarate Aminotransferase | 3-Sulfinoalanine + 2-Oxoglutarate <-> 3-Sulfinopyruvate + L-Glutamate | cytosol | 2.6.1.1 | gvh:HMPREF9231_1230 | -
rxn00426_c: L-Serine hydro-lyase (deaminating) | L-Serine <-> Dehydroalanine + H2O | cytosol | 4.3.1.17 | gvg:HMPREF0421_20456 | -
rxn02228_c: 3-Mercaptolactate:NAD+ oxidoreductase | 3-Mercaptolactate + NAD <-> NADH + H+ + Mercaptopyruvate | cytosol | 1.1.1.27 | gvg:HMPREF0421_20527 or gvh:HMPREF9231_0845 | -